Oxidative Phosphorylation in an organism or community that the file does not name
Subsystem of model (Unsaif/metabolic_modelling_advancements), a genome-scale metabolic model of an organism or community that the file does not name. It holds 18 reactions and 53 genes.
The model file names no subsystems; reactions are grouped by the subsystem or pathway that their identifiers have in BiGG, VMH, KEGG or MetaCyc, so a group may be only a fragment of its pathway.

1. Cytochrome oxidase bd (ubiquinol-8: 2 protons)
   2 H+ [cytosol] + 0.5 O2 [cytosol] + Ubiquinol-8 [cytosol] → H2O [cytosol] + Ubiquinone-8 [cytosol] + 2 H+ [extracellular space]
   Genes: NP_216136.1 and NP_216137.1 and NP_216138.1 and YP_177824.1

2. Glucose dehydrogenase (ubiquinone-8 as acceptor) (periplasm)
   Ubiquinone-8 [cytosol] + D-Glucose [periplasm] + H2O [periplasm] → Ubiquinol-8 [cytosol] + D-Gluconate [periplasm] + H+ [periplasm]
   Genes: NP_217522.1

3. L-Lactate dehydrogenase (ubiquinone), EC 1.1.2.3
   L-Lactate + Ubiquinone-8 → Pyruvate + Ubiquinol-8  (cytosol)
   Genes: NP_216388.1

4. NADH2r
   H+ + NADH + Ubiquinone → NAD+ + Ubiquinol  (cytosol)
   Genes: NP_214596.2 and NP_217661.1 and NP_217662.1 and NP_217663.1 and NP_217664.1 and NP_217665.1 and NP_217666.1 and NP_217668.1 and NP_217669.1 and NP_217670.1 and NP_217671.1 and NP_217672.1 and NP_217673.1 and NP_217674.1

5. NADH dehydrogenase (ubiquinone-8 )
   H+ + NADH + Ubiquinone-8 → NAD+ + Ubiquinol-8  (cytosol)
   Genes: NP_214906.1 or NP_216370.1 or (NP_214596.2 and NP_217661.1 and NP_217662.1 and NP_217663.1 and NP_217664.1 and NP_217665.1 and NP_217666.1 and NP_217668.1 and NP_217669.1 and NP_217670.1 and NP_217671.1 and NP_217672.1 and NP_217673.1 and NP_217674.1)

6. NADH dehydrogenase (demethylmenaquinone-8 & 0 protons)
   2-Demethylmenaquinone 8 + H+ + NADH → 2-Demethylmenaquinol 8 + NAD+  (cytosol)
   Genes: NP_216370.1 or (NP_214596.2 and NP_217661.1 and NP_217662.1 and NP_217663.1 and NP_217664.1 and NP_217665.1 and NP_217666.1 and NP_217668.1 and NP_217669.1 and NP_217670.1 and NP_217671.1 and NP_217672.1 and NP_217673.1 and NP_217674.1)

7. NADPH Quinone Reductase (Ubiquinone-8)
   H+ + NADPH + Ubiquinone-8 → NADP+ + Ubiquinol-8  (cytosol)
   Genes: NP_215970.1

8. NAD transhydrogenase, EC 1.6.1.3
   NAD+ + NADPH → NADH + NADP+  (cytosol)
   Genes: NP_217229.1 or (NP_214669.1 and NP_214670.1 and NP_214671.1)

9. Nitrate reductase (Ubiquinol-8)
   2 H+ [cytosol] + Nitrate [cytosol] + Ubiquinol-8 [cytosol] → H2O [cytosol] + Nitrite [cytosol] + Ubiquinone-8 [cytosol] + 2 H+ [extracellular space]
   Genes: NP_215677.1 and NP_215678.1 and NP_215679.1 and NP_215680.1

10. Nitrite Reductase (NADH), EC 1.7.1.4
   5 H+ + 3 NADH + Nitrite → 2 H2O + 3 NAD+ + Ammonium  (cytosol)
   Genes: NP_214766.1 and NP_214767.1 and NP_216907.1

11. QRr
   H+ + NADPH + Ubiquinone → NADP+ + Ubiquinol  (cytosol)
   Genes: NP_218294.1

12. Thioredoxin reductase (NADPH), EC 1.8.1.9
   H+ + NADPH + Oxidized thioredoxin → NADP+ + Reduced thioredoxin  (cytosol)
   Genes: NP_215331.1 or NP_218430.1 or YP_177815.1

13. ATP synthase (four protons for one ATP), EC 3.6.3.14
   ADP [cytosol] + 4 H+ [periplasm] + Phosphate [cytosol] ⇌ ATP [cytosol] + H2O [cytosol] + 3 H+ [cytosol]
   Genes: Rv1304 and Rv1305 and Rv1306 and Rv1307 and Rv1308 and Rv1309 and Rv1310 and Rv1311

14. CYO1a
   2 H+ [cytosol] + 2 Ferricytochrome c [cytosol] + Ubiquinol [cytosol] → 2 H+ [extracellular space] + 2 Ferrocytochrome c C42H53FeN8O6S2 [cytosol] + Ubiquinone [cytosol]
   Genes: NP_216710.1 and NP_216711.1 and NP_216712.1

15. CYO1b
   0.5 O2 + 2 Ferrocytochrome c C42H53FeN8O6S2 → H2O + 2 Ferricytochrome c  (cytosol)
   Genes: NP_215967.1 and NP_216709.1 and NP_216716.1 and NP_217559.1

16. L-Lactate dehydrogenase (menaquinone), EC 1.1.2.3
   L-Lactate + Menaquinone 8 → Menaquinol 8 + Pyruvate  (cytosol)
   Genes: NP_216388.1

17. Nitrate reductase (Menaquinol-8)
   2 H+ [cytosol] + Menaquinol 8 [cytosol] + Nitrate [cytosol] → H2O [cytosol] + Menaquinone 8 [cytosol] + Nitrite [cytosol] + 2 H+ [extracellular space]
   Genes: NP_215677.1 and NP_215678.1 and NP_215679.1 and NP_215680.1

18. NADH dehydrogenase (menaquinone-8 & 0 protons)
   H+ + Menaquinone 8 + NADH → Menaquinol 8 + NAD+  (cytosol)
   Genes: NP_216370.1 or (NP_214596.2 and NP_217661.1 and NP_217662.1 and NP_217663.1 and NP_217664.1 and NP_217665.1 and NP_217666.1 and NP_217668.1 and NP_217669.1 and NP_217670.1 and NP_217671.1 and NP_217672.1 and NP_217673.1 and NP_217674.1)

Genes: NP_216710.1, NP_216711.1, NP_216712.1, NP_215967.1, NP_216709.1, NP_216716.1, NP_217559.1, NP_216136.1, NP_216137.1, NP_216138.1, YP_177824.1, NP_217522.1, NP_216388.1, NP_216370.1, NP_214596.2, NP_217661.1, NP_217662.1, NP_217663.1, NP_217664.1, NP_217665.1, NP_217666.1, NP_217668.1, NP_217669.1, NP_217670.1, NP_217671.1, NP_217672.1, NP_217673.1, NP_217674.1, NP_214906.1, NP_215970.1, NP_217229.1, NP_214669.1, NP_214670.1, NP_214671.1, NP_215677.1, NP_215678.1, NP_215679.1, NP_215680.1, NP_214766.1, NP_214767.1, NP_216907.1, NP_218294.1, NP_215331.1, NP_218430.1, YP_177815.1, Rv1304, Rv1305, Rv1306, Rv1307, Rv1308, Rv1309, Rv1310, Rv1311